Cardiolipin Biosynthesis CL(20:5(5Z,8Z,11Z,14Z,17Z)/18:1(9Z)/20:4(5Z,8Z,11Z,14Z)/22:5(7Z,10Z,13Z,16Z,19Z)) (SMP0241176)

Organism: Homo sapiens
Category: Metabolite Pathway / Metabolic

Description:
Cardiolipin (CL) is an important component of the inner mitochondrial membrane where it constitutes about 20% of the total lipid composition. It is essential for the optimal function of numerous enzymes that are involved in mitochondrial energy metabolism (Wikipedia). Cardiolipin biosynthesis occurs mainly in the mitochondria, but there also exists an alternative synthesis route for CDP-diacylglycerol that takes place in the endoplasmic reticulum. This second route may supplement this pathway. All membrane-localized enzymes are coloured dark green in the image. First, dihydroxyacetone phosphate (or glycerone phosphate) from glycolysis is used by the cytosolic enzyme glycerol-3-phosphate dehydrogenase [NAD(+)] to synthesize sn-glycerol 3-phosphate. Second, the mitochondrial outer membrane enzyme glycerol-3-phosphate acyltransferase esterifies an acyl-group to the sn-1 position of sn-glycerol 3-phosphate to form 1-acyl-sn-glycerol 3-phosphate (lysophosphatidic acid or LPA). Third, the enzyme 1-acyl-sn-glycerol-3-phosphate acyltransferase converts LPA into phosphatidic acid (PA or 1,2-diacyl-sn-glycerol 3-phosphate) by esterifying an acyl-group to the sn-2 position of the glycerol backbone. PA is then transferred to the inner mitochondrial membrane to continue cardiolipin synthesis. Fourth, magnesium-dependent phosphatidate cytidylyltransferase catalyzes the conversion of PA into CDP-diacylglycerol. Fifth, CDP-diacylglycerol--glycerol-3-phosphate 3-phosphatidyltransferase synthesizes phosphatidylglycerophosphate (PGP). Sixth, phosphatidylglycerophosphatase and protein-tyrosine phosphatase dephosphorylates PGP to form phosphatidylglycerol (PG). Last, cardiolipin synthase catalyzes the synthesis of cardiolipin by transferring a phosphatidyl group from a second CDP-diacylglycerol to PG. It requires a divalent metal cation cofactor.

Reactions among these elements:
1. Dihydroxyacetone phosphate + NADH => Glycerol 3-phosphate + NAD; catalysed by Glycerol-3-phosphate dehydrogenase [NAD(+)], cytoplasmic (GPD1)
2. Eicosapentaenoyl-CoA + Glycerol 3-phosphate => Coenzyme A + LysoPA(20:5(5Z,8Z,11Z,14Z,17Z)/0:0); catalysed by Glycerol-3-phosphate acyltransferase (GPAM)

Proteins:
Glycerol-3-phosphate dehydrogenase [NAD(+)], cytoplasmic (GPD1, P21695); 1-Acyl-sn-glycerol-3-phosphate acyltransferase epsilon (AGPAT5, Q9NUQ2); Phosphatidate cytidylyltransferase 2 (CDS2, O95674); CDP-diacylglycerol--glycerol-3-phosphate 3-phosphatidyltransferase, mitochondrial (PGS1, Q32NB8); Phosphatidylglycerophosphatase and protein-tyrosine phosphatase 1 (PTPMT1, Q8WUK0); Cardiolipin synthase (CRLS1, Q9UJA2); Glycerol-3-phosphate acyltransferase

Genes in the diagram:
GPAM

Metabolites:
CDP-DG(20:4(5Z,8Z,11Z,14Z)/22:5(7Z,10Z,13Z,16Z,19Z)); Coenzyme A; Cytidine monophosphate; Cytidine triphosphate; Dihydroxyacetone phosphate; Eicosapentaenoyl-CoA; Glycerol 3-phosphate; Hydrogen Ion; LysoPA(20:5(5Z,8Z,11Z,14Z,17Z)/0:0); NAD; NADH; Oleoyl-CoA; PA(20:5(5Z,8Z,11Z,14Z,17Z)/18:1(9Z)); PG(16:0/16:0); Phosphate; Pyrophosphate; Water

References:
PMID 16678169, PMID 21173190, PMID 22409430, PMID 18238778, PMID 16460752, PMID 24549054, PMID 7772607, PMID 14702039, PMID 17974005